Pathway: Aminoacyl-tRNA biosynthesis - Synechococcus sp. KORDI-52
KEGG pathway synd00970
Organism: Synechococcus sp. KORDI-52 (Prokaryotes > Bacteria > Cyanobacteriota > Synechococcus)
Genes are placed on KEGG's reference pathway by orthology. The organism may not use every step.
Class: Genetic Information Processing > Translation

Reactions
* L-Tyrosine => L-Tyrosyl-tRNA(Tyr). ATP + L-Tyrosine + tRNA(Tyr) <=> AMP + Diphosphate + L-Tyrosyl-tRNA(Tyr) (R02918, EC 6.1.1.1). Catalysed by tyrosyl-tRNA synthetase: KR52_05560.
* L-Alanine => L-Alanyl-tRNA. ATP + L-Alanine + tRNA(Ala) <=> AMP + Diphosphate + L-Alanyl-tRNA (R03038, EC 6.1.1.7). Catalysed by alanyl-tRNA synthetase: KR52_03335.
* L-Arginine => L-Arginyl-tRNA(Arg). ATP + L-Arginine + tRNA(Arg) <=> AMP + Diphosphate + L-Arginyl-tRNA(Arg) (R03646, EC 6.1.1.19). Catalysed by arginyl-tRNA synthetase: KR52_03735.
* L-Asparaginyl-tRNA(Asn) => L-Aspartyl-tRNA(Asn). L-Asparaginyl-tRNA(Asn) + L-Glutamate + Orthophosphate + ADP <=> L-Aspartyl-tRNA(Asn) + L-Glutamine + ATP + H2O (R04212, EC 6.3.5.6). Catalysed by aspartyl-tRNA(Asn)/glutamyl-tRNA(Gln) amidotransferase subunit A: KR52_10805; aspartyl-tRNA(Asn)/glutamyl-tRNA(Gln) amidotransferase subunit B: gatB (KR52_03440); aspartyl-tRNA(Asn)/glutamyl-tRNA(Gln) amidotransferase subunit C: KR52_01040.
* L-Cysteine => L-Cysteinyl-tRNA(Cys). ATP + L-Cysteine + tRNA(Cys) <=> AMP + Diphosphate + L-Cysteinyl-tRNA(Cys) (R03650, EC 6.1.1.16). Catalysed by cysteinyl-tRNA synthetase: KR52_06440.
* Glutaminyl-tRNA => L-Glutamyl-tRNA(Gln). Glutaminyl-tRNA + L-Glutamate + Orthophosphate + ADP <=> L-Glutamyl-tRNA(Gln) + L-Glutamine + ATP + H2O (R03905, EC 6.3.5.7). Catalysed by aspartyl-tRNA(Asn)/glutamyl-tRNA(Gln) amidotransferase subunit A: KR52_10805; aspartyl-tRNA(Asn)/glutamyl-tRNA(Gln) amidotransferase subunit B: gatB; aspartyl-tRNA(Asn)/glutamyl-tRNA(Gln) amidotransferase subunit C: KR52_01040.
* Glycine => Glycyl-tRNA(Gly). ATP + Glycine + tRNA(Gly) <=> AMP + Diphosphate + Glycyl-tRNA(Gly) (R03654, EC 6.1.1.14). Catalysed by glycyl-tRNA synthetase alpha chain: glyQ (KR52_12855); glycyl-tRNA synthetase beta chain: KR52_10490.
* L-Histidine => L-Histidyl-tRNA(His). ATP + L-Histidine + tRNA(His) <=> AMP + Diphosphate + L-Histidyl-tRNA(His) (R03655, EC 6.1.1.21). Catalysed by histidyl-tRNA synthetase: hisS (KR52_01575).
* L-Isoleucine => L-Isoleucyl-tRNA(Ile). ATP + L-Isoleucine + tRNA(Ile) <=> AMP + Diphosphate + L-Isoleucyl-tRNA(Ile) (R03656, EC 6.1.1.5). Catalysed by isoleucyl-tRNA synthetase: KR52_01060.
* L-Leucine => L-Leucyl-tRNA. ATP + L-Leucine + tRNA(Leu) <=> AMP + Diphosphate + L-Leucyl-tRNA (R03657, EC 6.1.1.4). Catalysed by leucyl-tRNA synthetase: KR52_09595.
* L-Lysine => L-Lysyl-tRNA. ATP + L-Lysine + tRNA(Lys) <=> AMP + Diphosphate + L-Lysyl-tRNA (R03658, EC 6.1.1.6). Catalysed by lysyl-tRNA synthetase, class II: KR52_01900.
* L-Methionine => L-Methionyl-tRNA. ATP + L-Methionine + tRNA(Met) <=> AMP + Diphosphate + L-Methionyl-tRNA (R03659, EC 6.1.1.10). Catalysed by methionyl-tRNA synthetase: KR52_09815.
* L-Methionyl-tRNA + 10-Formyltetrahydrofolate <=> Tetrahydrofolate + N-Formylmethionyl-tRNA (R03940, EC 2.1.2.9). Catalysed by methionyl-tRNA formyltransferase: KR52_09960.
* L-Phenylalanine => L-Phenylalanyl-tRNA(Phe). ATP + L-Phenylalanine + tRNA(Phe) <=> AMP + Diphosphate + L-Phenylalanyl-tRNA(Phe) (R03660, EC 6.1.1.20). Catalysed by phenylalanyl-tRNA synthetase alpha chain: KR52_12385; phenylalanyl-tRNA synthetase beta chain: KR52_09790.
* L-Proline => L-Prolyl-tRNA(Pro). ATP + L-Proline + tRNA(Pro) <=> AMP + Diphosphate + L-Prolyl-tRNA(Pro) (R03661, EC 6.1.1.15). Catalysed by prolyl-tRNA synthetase: KR52_13480.
* L-Serine => L-Seryl-tRNA(Ser). ATP + L-Serine + tRNA(Ser) <=> AMP + Diphosphate + L-Seryl-tRNA(Ser) (R03662, EC 6.1.1.11). Catalysed by seryl-tRNA synthetase: KR52_14135.
* L-Threonine => L-Threonyl-tRNA(Thr). ATP + L-Threonine + tRNA(Thr) <=> AMP + Diphosphate + L-Threonyl-tRNA(Thr) (R03663, EC 6.1.1.3). Catalysed by threonyl-tRNA synthetase: KR52_11870.
* L-Tryptophan => L-Tryptophanyl-tRNA(Trp). ATP + L-Tryptophan + tRNA(Trp) <=> AMP + Diphosphate + L-Tryptophanyl-tRNA(Trp) (R03664, EC 6.1.1.2). Catalysed by tryptophanyl-tRNA synthetase: KR52_11855.
* L-Valine => L-Valyl-tRNA(Val). ATP + L-Valine + tRNA(Val) <=> AMP + Diphosphate + L-Valyl-tRNA(Val) (R03665, EC 6.1.1.9). Catalysed by valyl-tRNA synthetase: KR52_03130.
* L-Aspartate => L-Aspartyl-tRNA(Asp). tRNA(Asp) + L-Aspartate + ATP <=> L-Aspartyl-tRNA(Asp) + Diphosphate + AMP (R05577, EC 6.1.1.12). Catalysed by aspartyl-tRNA synthetase: aspS (KR52_02985).
* L-Glutamate => L-Glutamyl-tRNA(Glu). tRNA(Glu) + L-Glutamate + ATP <=> L-Glutamyl-tRNA(Glu) + Diphosphate + AMP (R05578, EC 6.1.1.17). Catalysed by glutamyl-tRNA synthetase: KR52_05620, KR52_13775.
* L-Serine => L-Seryl-tRNA(Sec). ATP + L-Serine + tRNA(Sec) <=> AMP + Diphosphate + L-Seryl-tRNA(Sec) (R08218, EC 6.1.1.11). Catalysed by seryl-tRNA synthetase: KR52_14135.

Other genes on the map
* KR52_00970: tRNA-Ala [K14218]
* KR52_04480: tRNA-Ala [K14218]
* KR52_04505: tRNA-Ala [K14218]
* KR52_12295: tRNA-Ala [K14218]
* KR52_14490: tRNA-Ala [K14218]
* KR52_00455: tRNA-Arg [K14219]
* KR52_01220: tRNA-Arg [K14219]
* KR52_01780: tRNA-Arg [K14219]
* KR52_14175: tRNA-Arg [K14219]
* KR52_04205: tRNA-Asn [K14220]
* KR52_13770: tRNA-Asp [K14221]
* KR52_00375: tRNA-Cys [K14222]
* KR52_00535: tRNA-Gln [K14223]
* KR52_06715: tRNA-Glu [K14224]
* KR52_02065: tRNA-Gly [K14225]
* KR52_02255: tRNA-Gly [K14225]
* KR52_05600: tRNA-Gly [K14225]
* KR52_12680: tRNA-His [K14226]
* KR52_04475: tRNA-Ile [K14227]
* KR52_04500: tRNA-Ile [K14227]
* KR52_14495: tRNA-Ile [K14227]
* KR52_01050: tRNA-Leu [K14228]
* KR52_04850: tRNA-Leu [K14228]
* KR52_12130: tRNA-Leu [K14228]
* KR52_12635: tRNA-Leu [K14228]
* KR52_12645: tRNA-Leu [K14228]
* KR52_07850: tRNA-Lys [K14229]
* KR52_07365: tRNA-Met [K14230]
* KR52_09860: tRNA-Met [K14230]
* KR52_00145: tRNA-Phe [K14231]
* KR52_00790: tRNA-Pro [K14232]
* KR52_07835: tRNA-Pro [K14232]
* KR52_10900: tRNA-Pro [K14232]
* KR52_00710: tRNA-Ser [K14233]
* KR52_09495: tRNA-Ser [K14233]
* KR52_10180: tRNA-Ser [K14233]
* KR52_12845: tRNA-Ser [K14233]
* KR52_00050: tRNA-Thr [K14234]
* KR52_05820: tRNA-Thr [K14234]
* KR52_14215: tRNA-Thr [K14234]
* KR52_14415: tRNA-Thr [K14234]
* KR52_13760: tRNA-Trp [K14235]
* KR52_14410: tRNA-Tyr [K14236]
* KR52_03030: tRNA-Val [K14237]
* KR52_05320: tRNA-Val [K14237]
* KR52_13870: tRNA-Val [K14237]
